Lipopolysaccharide biosynthesis in Salmonella enterica subsp enterica serovar Weltevreden str 2007 60 3289 1
Subsystem of AGORA2 Salmonella enterica subsp enterica serovar Weltevreden str 2007 60 3289 1, a genome-scale metabolic model of Salmonella enterica subsp enterica serovar Weltevreden str 2007 60 3289 1, version 2.01. It holds 30 reactions and 23 genes.

- D-Arabinose 5-phosphate + H2O + Phosphoenolpyruvate ⇌ 3-Deoxy-D-manno-octulosonate 8-phosphate + phosphate in the cytosol. 3-deoxy-D-manno-octulosonic-acid 8-phosphate synthease, reversible (EC 2.5.1.55), encoded by Salmonella_enterica_subsp_enterica_serovar_Weltevreden_str_2007_60_3289_1__.RAST.CDS.3645.
- H2O + 3-Deoxy-D-manno-octulosonate 8-phosphate → 3-Deoxy-D-manno-2-octulosonate + phosphate in the cytosol. 3-deoxy-manno-octulosonate-8-phosphatase (EC 3.1.3.45), encoded by Salmonella_enterica_subsp_enterica_serovar_Weltevreden_str_2007_60_3289_1__.RAST.CDS.1643.
- CTP + 3-Deoxy-D-manno-2-octulosonate → CMP-3-deoxy-D-manno-octulosonate + Diphosphate in the cytosol. 3-deoxy-manno-octulosonate cytidylyltransferase (EC 2.7.7.38), encoded by Salmonella_enterica_subsp_enterica_serovar_Weltevreden_str_2007_60_3289_1__.RAST.CDS.4029.
- CMP-3-deoxy-D-manno-octulosonate + KDO-lipid IV(A) ⇌ CMP + H+ + KDO(2)-lipid IV(A) in the cytosol. 3-deoxy-D-manno-octulosonic acid transferase (EC 2.4.99.13), no gene assigned.
- Dodecanoyl-ACP (n-C12:0ACP) + KDO(2)-lipid IV(A) → acyl carrier protein + KDO(2)-lipid IV(A) with laurate in the cytosol. Endotoxin Synthesis (lauroyl transferase) (EC 2.3.1.-), encoded by Salmonella_enterica_subsp_enterica_serovar_Weltevreden_str_2007_60_3289_1__.RAST.CDS.2930 or Salmonella_enterica_subsp_enterica_serovar_Weltevreden_str_2007_60_3289_1__.RAST.CDS.2366 or Salmonella_enterica_subsp_enterica_serovar_Weltevreden_str_2007_60_3289_1__.RAST.CDS.3882.
- KDO(2)-lipid IV(A) with laurate + Myristoyl-ACP (n-C14:0ACP) → acyl carrier protein + KDO(2)-lipid (A) in the cytosol. Endotoxin Synthesis (myristoyl transferase) (EC 2.3.1.-), no gene assigned.
- ADP-L-glycero-D-manno-heptose + KDO(2)-lipid (A) → ADP + H+ + heptosyl-kdo2-lipidA in the cytosol. heptosyltransferase I (LPS core synthesis) (EC 2.4.1.-), encoded by Salmonella_enterica_subsp_enterica_serovar_Weltevreden_str_2007_60_3289_1__.RAST.CDS.1212.
- ADP-L-glycero-D-manno-heptose + heptosyl-kdo2-lipidA → ADP + H+ + heptosyl-heptosyl-kdo2-lipidA in the cytosol. heptosyltransferase II (LPS core synthesis) (EC 2.4.1.-), encoded by Salmonella_enterica_subsp_enterica_serovar_Weltevreden_str_2007_60_3289_1__.RAST.CDS.1211.
- ATP + heptosyl-heptosyl-kdo2-lipidA → ADP + H+ + phospho-heptosyl-heptosyl-kdo2-lipidA in the cytosol. LPS heptose kinase I (LPS core synthesis) (EC 2.7.1.166), encoded by Salmonella_enterica_subsp_enterica_serovar_Weltevreden_str_2007_60_3289_1__.RAST.CDS.1221.
- ADP-L-glycero-D-manno-heptose + phospho-heptosyl-heptosyl-kdo2-lipidA → ADP + H+ + heptosyl-phospho-heptosyl-heptosyl-kdo2-lipidA in the cytosol. heptosyltransferase III (LPS core synthesis) (EC 2.4.1.-), encoded by Salmonella_enterica_subsp_enterica_serovar_Weltevreden_str_2007_60_3289_1__.RAST.CDS.1223.
- ATP + heptosyl-phospho-heptosyl-heptosyl-kdo2-lipidA → ADP + H+ + phospho-heptosyl-phospho-heptosyl-heptosyl-kdo2-lipidA in the cytosol. LPS heptose kinase II (LPS core synthesis) (EC 2.7.1.167), encoded by Salmonella_enterica_subsp_enterica_serovar_Weltevreden_str_2007_60_3289_1__.RAST.CDS.1216.
- CMP-3-deoxy-D-manno-octulosonate + phospho-heptosyl-phospho-heptosyl-heptosyl-kdo2-lipidA → CMP + H+ + kdo-phospho-heptosyl-phospho-heptosyl-heptosyl-kdo2-lipidA in the cytosol. 3-deoxy-D-manno-octulosonic acid transferase III (LPS core biosynthesis) (EC 2.4.99.12), encoded by Salmonella_enterica_subsp_enterica_serovar_Weltevreden_str_2007_60_3289_1__.RAST.CDS.1215.
- dTDP-L-rhamnose + kdo-phospho-heptosyl-phospho-heptosyl-heptosyl-kdo2-lipidA → dTDP + H+ + inner core oligosaccharide lipid A (E coli) in the cytosol. rhamnosyltransferase I (LPS core biosynthesis) (EC 2.4.1.-), no gene assigned.
- inner core oligosaccharide lipid A (E coli) + UDPglucose → glucosyl-inner core oligosaccharide lipid A + H+ + UDP in the cytosol. glucosyltransferase I (LPS core synthesis) (EC 2.4.1.-), encoded by Salmonella_enterica_subsp_enterica_serovar_Weltevreden_str_2007_60_3289_1__.RAST.CDS.1222.
- glucosyl-inner core oligosaccharide lipid A + UDPglucose → galactosyl-glucosyl-inner core oligosaccharide lipid A + H+ + UDP in the cytosol. galactosyltransferase I (LPS core synthesis) (EC 2.4.1.-), encoded by Salmonella_enterica_subsp_enterica_serovar_Weltevreden_str_2007_60_3289_1__.RAST.CDS.1219.
- galactosyl-glucosyl-inner core oligosaccharide lipid A + UDPglucose → glucosyl-galactosyl-glucosyl-inner core oligosaccharide lipid A + H+ + UDP in the cytosol. glucosyltransferase II (LPS core synthesis) (EC 2.4.1.-), no gene assigned.
- glucosyl-galactosyl-glucosyl-inner core oligosaccharide lipid A + UDPglucose → glucosyl-glucosyl-galactosyl-glucosyl-inner core oligosaccharide lipid A + H+ + UDP in the cytosol. glucosyltransferase III (LPS core synthesis) (EC 2.4.1.-), no gene assigned.
- ADP-L-glycero-D-manno-heptose + glucosyl-glucosyl-galactosyl-glucosyl-inner core oligosaccharide lipid A → ADP + core oligosaccharide lipid A + H+ in the cytosol. heptosyltransferase IV (LPS core synthesis) (EC 2.4.1.56), encoded by Salmonella_enterica_subsp_enterica_serovar_Weltevreden_str_2007_60_3289_1__.RAST.CDS.1214.
- CMP-3-deoxy-D-manno-octulosonate + 2,3,23-Tetrakis(beta-hydroxymyristoyl)-D-glucosaminyl-1,6-beta-D-glucosamine 1,4-bisphosphate → CMP + H+ + KDO-lipid IV(A) in the cytosol. 3-deoxy-D-manno-octulosonic acid transferase (EC 2.4.99.12), no gene assigned.
- Sedoheptulose 7-phosphate ⇌ D-Glycero-D-manno-heptose 7-phosphate in the cytosol. sedoheptulose 7-phosphate isomerase (reversible) (EC 5.3.1.-), no gene assigned.
- ATP + D-Glycero-D-manno-heptose 7-phosphate → ADP + D-Glycero-D-manno-heptose 1,7-bisphosphate + H+ in the cytosol. D-glycero-D-manno-heptose 7-phosphate kinase (EC 2.7.1.167, 2.7.7.70), no gene assigned.
- D-Glycero-D-manno-heptose 1,7-bisphosphate + H2O → D-Glycero-D-manno-heptose 1-phosphate + phosphate in the cytosol. D-glycero-D-manno-heptose 1,7-bisphosphate phosphatase (EC 3.1.3.82, 3.1.3.83), encoded by Salmonella_enterica_subsp_enterica_serovar_Weltevreden_str_2007_60_3289_1__.RAST.CDS.5017.
- ATP + D-Glycero-D-manno-heptose 1-phosphate + H+ → ADP-D-glycero-D-manno-heptose + Diphosphate in the cytosol. D-glycero-D-manno-hepose 1-phosphate adenyltransferase (EC 2.7.1.167, 2.7.7.70), no gene assigned.
- ADP-D-glycero-D-manno-heptose → ADP-L-glycero-D-manno-heptose in the cytosol. ADP-D-glycero-D-manno-heptose epimerase (EC 5.1.3.20), encoded by Salmonella_enterica_subsp_enterica_serovar_Weltevreden_str_2007_60_3289_1__.RAST.CDS.1210.
- dTDP-4-dehydro-6-deoxy-L-mannose(2-) + H+ + NADPH ⇌ dTDP-L-rhamnose + NADP+ in the cytosol. dTDP-4-dehydrorhamnose reductase, reversible (EC 1.1.1.133), encoded by Salmonella_enterica_subsp_enterica_serovar_Weltevreden_str_2007_60_3289_1__.RAST.CDS.2628.
- H2O + UDP-3-O-(3-hydroxytetradecanoyl)-N-acetylglucosamine → Acetate + UDP-3-O-(3-hydroxytetradecanoyl)-D-glucosamine in the cytosol. UDP-3-O-acetylglucosamine deacetylase (EC 3.5.1.108), encoded by Salmonella_enterica_subsp_enterica_serovar_Weltevreden_str_2007_60_3289_1__.RAST.CDS.4889.
- (R)-3-Hydroxytetradecanoyl-[acyl-carrier protein] + UDP-3-O-(3-hydroxytetradecanoyl)-D-glucosamine → acyl carrier protein + H+ + UDP-2,3-bis(3-hydroxytetradecanoyl)glucosamine in the cytosol. UDP-3-O-(3-hydroxymyristoyl)glucosamine acyltransferase (EC 2.3.1.191), encoded by Salmonella_enterica_subsp_enterica_serovar_Weltevreden_str_2007_60_3289_1__.RAST.CDS.4995.
- 2,3-Bis(3-hydroxytetradecanoyl)-beta-D-glucosaminyl 1-phosphate + UDP-2,3-bis(3-hydroxytetradecanoyl)glucosamine → H+ + Lipid A Disaccharide + UDP in the cytosol. Lipid A disaccaride synthase (EC 2.4.1.182), encoded by Salmonella_enterica_subsp_enterica_serovar_Weltevreden_str_2007_60_3289_1__.RAST.CDS.4998.
- ATP + Lipid A Disaccharide → ADP + H+ + 2,3,23-Tetrakis(beta-hydroxymyristoyl)-D-glucosaminyl-1,6-beta-D-glucosamine 1,4-bisphosphate in the cytosol. Tetraacyldisaccharide 4kinase (EC 2.7.1.130), encoded by Salmonella_enterica_subsp_enterica_serovar_Weltevreden_str_2007_60_3289_1__.RAST.CDS.4026.
- H2O + UDP-2,3-bis(3-hydroxytetradecanoyl)glucosamine → 2 H+ + 2,3-Bis(3-hydroxytetradecanoyl)-beta-D-glucosaminyl 1-phosphate + UMP in the cytosol. UDP-sugar hydrolase (EC 3.6.1.45), encoded by Salmonella_enterica_subsp_enterica_serovar_Weltevreden_str_2007_60_3289_1__.RAST.CDS.4436.